Path2Models BMID000000140412: D-Glutamine and D-glutamate metabolism
Organism: Escherichia coli O7:K1 (strain IAI39 / ExPEC)
7 reactions and 19 genes.
The model assigns no subsystems; reactions are grouped by the KEGG pathway of their KEGG reaction, so a group may be only a fragment of its pathway. Arrows are two-way because the pipeline did not curate directions.

1. L-Glutamine amidohydrolase (MNXR32746_i), EC 1.4.1.13, 1.4.7.1, 3.5.1.2, 3.5.1.38, 4.3.3.6, 6.3.5.4, 6.3.5.5
   H2O + L-glutamine zwitterion ⇌ NH4(+) + L-glutamate  (intracellular)
   Genes: ECIAI39_1788 or ECIAI39_3131 or MetaCyc_GJ8I_1857_MONOMER or MetaCyc_GJ8I_36_MONOMER or MetaCyc_GJ8I_37_MONOMER or MetaCyc_GJ8I_655_MONOMER or MetaCyc_GJ8I_3849_MONOMER or MetaCyc_GJ8I_3850_MONOMER

2. L-Glutamate:NADP+ oxidoreductase (deaminating) (MNXR33333_i), EC 1.4.1.13, 1.4.1.2, 1.4.1.3, 1.4.1.4
   H2O + NADP(+) + L-glutamate ⇌ H(+) + NH4(+) + 2-oxoglutarate + NADPH  (intracellular)
   Genes: ECIAI39_1294 or ECIAI39_2219 or ECIAI39_3707 or ECIAI39_3708 or MetaCyc_GJ8I_1350_MONOMER or MetaCyc_GJ8I_3849_MONOMER or MetaCyc_GJ8I_3850_MONOMER

3. L-glutamate:NAD+ oxidoreductase (deaminating) (MNXR32818_i), EC 1.4.1.2, 1.4.1.3, 1.4.1.4
   H2O + NAD(+) + L-glutamate ⇌ H(+) + NADH(2-) + NH4(+) + 2-oxoglutarate  (intracellular)
   Genes: ECIAI39_1294 or ECIAI39_2219 or ECIAI39_3707 or ECIAI39_3708

4. D-Glutamine amidohydrolase (MNXR6613_i), EC 3.5.1.2, 3.5.1.35, 3.5.1.38
   NH4(+) + D-glutamate ⇌ D-glutamine + H2O  (intracellular)
   Genes: ECIAI39_1788

5. glutamate racemase (MNXR31606_i), EC 5.1.1.3
   L-glutamate ⇌ D-glutamate  (intracellular)
   Genes: ECIAI39_3022 or MetaCyc_GJ8I_3136_MONOMER

6. UDP-N-acetylmuramoyl-L-alanine:D-glutamate ligase(ADP-forming) (MNXR5205_i), EC 6.3.2.9
   H(+) + ADP + phosphate + UDP-N-acetylmuramoyl-L-alanyl-D-glutamate(4-) ⇌ UDP-N-acetylmuramoyl-L-alaninate(3-) + ATP + D-glutamate  (intracellular)
   Genes: ECIAI39_0091 or MetaCyc_GJ8I_98_MONOMER

7. UDP-N-acetylmuramate:L-alanine ligase (ADP-forming) (MNXR55986_i), EC 6.3.2.8
   H(+) + UDP-N-acetylmuramoyl-L-alaninate(3-) + ADP + phosphate ⇌ ATP + L-alanine zwitterion + UDP-N-acetyl-alpha-D-muramate  (intracellular)
   Genes: ECIAI39_0094 or MetaCyc_GJ8I_101_MONOMER